One subsystem of Bifidobacterium_18 (cgj-tang/MAMBO_MCMC_run), a genome-scale metabolic model of an organism or community that the file does not name: 15 reactions and 2 genes.
The model file names no subsystems; reactions are grouped by the subsystem or pathway that their identifiers have in BiGG, VMH, KEGG or MetaCyc, so a group may be only a fragment of its pathway.

- ATP + L-Glutamate + H+ + tRNA-Glu -> PPi + AMP + L-Glutamyl-tRNA-Glu in the cytosol_0. L-Glutamate:tRNA(Glu) ligase (AMP-forming) (EC 6.1.1.17, 6.1.1.24), encoded by kb|g.3517.peg.1131.
- ATP + Cobinamide -> Triphosphate + Adenosyl cobinamide in the cytosol_0. ATP:cobinamide Cobeta-adenosyltransferase (EC 2.5.1.17), encoded by unknown gene.
- ATP + Adenosyl cobinamide -> ADP + H+ + Adenosyl cobinamide phosphate in the cytosol_0. Adenosyl cobinamide kinase (EC 2.7.1.156), encoded by unknown gene.
- GTP + H+ + Adenosyl cobinamide phosphate -> PPi + Adenosylcobinamide-GDP in the cytosol_0. Adenosyl cobinamide phosphate guanyltransferase (EC 2.7.7.62), encoded by unknown gene.
- alpha-Ribazole + Adenosylcobinamide-GDP -> GMP + Calomide in the cytosol_0. Adenosylcobalamin 5'-phosphate synthase (EC 2.7.8.26), encoded by unknown gene.
- Heme + 2 H+ -> Protoporphyrin + Fe2+ in the cytosol_0. Protoporphyrin ferro-lyase (EC 4.99.1.1), encoded by unknown gene.
- 6 H2O + 2 Protoporphyrin -> 3 O2 + 2 ProtoporphyrinogenIX in the cytosol_0. Protoporphyrinogen-IX:oxygen oxidoreductase (EC 1.3.3.4), encoded by unknown gene.
- 2 H2O + 2 CO2 + ProtoporphyrinogenIX -> O2 + 2 H+ + CoproporphyrinogenIII in the cytosol_0. Coproporphyrinogen:oxygen oxidoreductase(decarboxylating) (EC 1.3.3.3), encoded by unknown gene.
- 4 CO2 + CoproporphyrinogenIII -> 4 H+ + UroporphyrinogenIII in the cytosol_0. Uroporphyrinogen-III carboxy-lyase (EC 4.1.1.37), encoded by unknown gene.
- 2 S-Adenosyl-L-methionine + UroporphyrinogenIII -> 2 S-Adenosyl-homocysteine + 2 H+ + Precorrin 2 in the cytosol_0. S-Adenosyl-L-methionine:uroporphyrin-III C-methyltransferase (EC 2.1.1.107), encoded by unknown gene.
- NAD + Precorrin 2 -> NADH + H+ + Sirohydrochlorin in the cytosol_0. S-Adenosyl-L-methionine:uroporphyrin-III C-methyltransferase (EC 1.3.1.76), encoded by unknown gene.
- Sirohydrochlorin + Fe2+ -> 2 H+ + Siroheme in the cytosol_0. S-Adenosyl-L-methionine:uroporphyrin-III C-methyltransferase (EC 4.99.1.4), encoded by unknown gene.
- O2 + 4 H+ + 4 Fe2+ <-> 2 H2O + 4 fe3 in the cytosol_0. Fe(II):oxygen oxidoreductase (EC 1.16.3.1), encoded by kb|g.3517.peg.1093.
- Nicotinate ribonucleotide + Dimethylbenzimidazole -> H+ + Niacin + alpha-Ribazole 5'-phosphate in the cytosol_0. Nicotinate-nucleotide:dimethylbenzimidazole (EC 2.4.2.21), encoded by unknown gene.
- H2O + alpha-Ribazole 5'-phosphate -> Phosphate + H+ + alpha-Ribazole in the cytosol_0. alpha-ribazole 5-phosphate phosphatase (EC 3.1.3.73), encoded by unknown gene.

Subsystem: Porphyrin and chlorophyll metabolism